A KEGG organism pathway
Organism: Xanthomonas oryzae pv. oryzae MAFF 311018 (Prokaryotes > Bacteria > other Gammaproteobacteria > Xanthomonas)
Genes are placed on KEGG's reference pathway by orthology. The organism may not use every step.

[Reaction sequence 1]
1. Acetyl-CoA + Oxaloacetate <=> Citrate. Citrate + CoA <=> Acetyl-CoA + H2O + Oxaloacetate (R00351, EC 2.3.3.1). Catalysed by citrate synthase: XOO1051.
2. Citrate <=> Isocitrate. Citrate <=> cis-Aconitate + H2O (R01325, EC 4.2.1.3). Catalysed by aconitate hydratase: XOO2720; aconitate hydratase 2 / 2-methylisocitrate dehydratase: XOO2717. Then: Isocitrate <=> cis-Aconitate + H2O (R01900, EC 4.2.1.3). Catalysed by aconitate hydratase: XOO2720; aconitate hydratase 2 / 2-methylisocitrate dehydratase: XOO2717. Alternatively: Citrate <=> Isocitrate (R01324, EC 4.2.1.3). Catalysed by aconitate hydratase: XOO2720; aconitate hydratase 2 / 2-methylisocitrate dehydratase: XOO2717.
3. Isocitrate => 2-Oxoglutarate. Isocitrate + NADP+ <=> Oxalosuccinate + NADPH + H+ (R01899, EC 1.1.1.42). Catalysed by isocitrate dehydrogenase: XOO3943. Then: Oxalosuccinate <=> 2-Oxoglutarate + CO2 (R00268, EC 1.1.1.42). Catalysed by isocitrate dehydrogenase: XOO3943. Alternatively: Isocitrate + NADP+ <=> 2-Oxoglutarate + CO2 + NADPH + H+ (R00267, EC 1.1.1.42). Catalysed by isocitrate dehydrogenase: XOO3943. Alternatively: Isocitrate + NAD+ <=> 2-Oxoglutarate + CO2 + NADH + H+ (R00709, EC 1.1.1.41). Catalysed by isocitrate dehydrogenase (NAD+): XOO0926.
4. 2-Oxoglutarate + Enzyme N6-(lipoyl)lysine => [Dihydrolipoyllysine-residue succinyltransferase] S-succinyldihydrolipoyllysine. 2-Oxoglutarate + Thiamin diphosphate <=> 3-Carboxy-1-hydroxypropyl-ThPP + CO2 (R00621, EC 1.2.4.2). Catalysed by 2-oxoglutarate dehydrogenase E1 component: XOO1925. Then: 3-Carboxy-1-hydroxypropyl-ThPP + Enzyme N6-(lipoyl)lysine <=> [Dihydrolipoyllysine-residue succinyltransferase] S-succinyldihydrolipoyllysine + Thiamin diphosphate (R03316, EC 1.2.4.2). Catalysed by 2-oxoglutarate dehydrogenase E1 component: XOO1925. Alternatively: 2-Oxoglutarate + Enzyme N6-(lipoyl)lysine <=> [Dihydrolipoyllysine-residue succinyltransferase] S-succinyldihydrolipoyllysine + CO2 (R01700, EC 1.2.4.2). Catalysed by 2-oxoglutarate dehydrogenase E1 component: XOO1925.
5. [Dihydrolipoyllysine-residue succinyltransferase] S-succinyldihydrolipoyllysine <=> Succinyl-CoA + Enzyme N6-(dihydrolipoyl)lysine. Succinyl-CoA + Enzyme N6-(dihydrolipoyl)lysine <=> CoA + [Dihydrolipoyllysine-residue succinyltransferase] S-succinyldihydrolipoyllysine (R02570, EC 2.3.1.61). Catalysed by 2-oxoglutarate dehydrogenase E2 component (dihydrolipoamide succinyltransferase): XOO1924.
6. Enzyme N6-(dihydrolipoyl)lysine <=> Enzyme N6-(lipoyl)lysine. Enzyme N6-(dihydrolipoyl)lysine + NAD+ <=> Enzyme N6-(lipoyl)lysine + NADH + H+ (R07618, EC 1.8.1.4). Catalysed by dihydrolipoyl dehydrogenase: XOO0658, XOO1923.
7. Succinyl-CoA <=> Succinate. ATP + Succinate + CoA <=> ADP + Orthophosphate + Succinyl-CoA (R00405, EC 6.2.1.5). Catalysed by succinyl-CoA synthetase alpha subunit: XOO1477; succinyl-CoA synthetase beta subunit: XOO1476.
8. Succinate <=> Fumarate. Quinone + Succinate <=> Hydroquinone + Fumarate (R02164, EC 1.3.5.1). Catalysed by succinate dehydrogenase flavoprotein subunit: XOO2186; succinate dehydrogenase iron-sulfur subunit: XOO2185; succinate dehydrogenase cytochrome b subunit: XOO2188; succinate dehydrogenase membrane anchor subunit: XOO2187.
9. Fumarate <=> (S)-Malate. (S)-Malate <=> Fumarate + H2O (R01082, EC 4.2.1.2). Catalysed by fumarate hydratase, class I: XOO2216; fumarate hydratase, class II: XOO1937.
10. (S)-Malate <=> Oxaloacetate. (S)-Malate + NAD+ <=> Oxaloacetate + NADH + H+ (R00342, EC 1.1.1.37). Catalysed by malate dehydrogenase: XOO0886.

[Reaction sequence 2]
1. Pyruvate + Thiamin diphosphate => 2-(alpha-Hydroxyethyl)thiamine diphosphate. Pyruvate + Thiamin diphosphate <=> 2-(alpha-Hydroxyethyl)thiamine diphosphate + CO2 (R00014, EC 1.2.4.1). Catalysed by pyruvate dehydrogenase E1 component: XOO4010.
2. 2-(alpha-Hydroxyethyl)thiamine diphosphate + Enzyme N6-(lipoyl)lysine <=> [Dihydrolipoyllysine-residue acetyltransferase] S-acetyldihydrolipoyllysine + Thiamin diphosphate (R03270, EC 1.2.4.1). Catalysed by pyruvate dehydrogenase E1 component: XOO4010.
3. [Dihydrolipoyllysine-residue acetyltransferase] S-acetyldihydrolipoyllysine <=> Acetyl-CoA + Enzyme N6-(dihydrolipoyl)lysine. Acetyl-CoA + Enzyme N6-(dihydrolipoyl)lysine <=> CoA + [Dihydrolipoyllysine-residue acetyltransferase] S-acetyldihydrolipoyllysine (R02569, EC 2.3.1.12). Catalysed by pyruvate dehydrogenase E2 component (dihydrolipoyllysine-residue acetyltransferase): XOO0656.
  Alternative to steps 1-3: Pyruvate => Acetyl-CoA. Pyruvate + CoA + NAD+ <=> Acetyl-CoA + CO2 + NADH + H+ (R00209, EC 1.2.1.104). Catalysed by pyruvate dehydrogenase E1 component: XOO4010; dihydrolipoyl dehydrogenase: XOO0658, XOO1923; pyruvate dehydrogenase E2 component (dihydrolipoyllysine-residue acetyltransferase): XOO0656.
4. Enzyme N6-(dihydrolipoyl)lysine <=> Enzyme N6-(lipoyl)lysine. Reaction R07618 (XOO0658, XOO1923), as in step 6 of reaction sequence 1.

Name of this pathway: Citrate cycle (TCA cycle) - Xanthomonas oryzae pv. oryzae MAFF 311018
KEGG pathway xom00020
Class: Metabolism > Carbohydrate metabolism

[Modules complete in this genome]
  Citrate cycle, first carbon oxidation, oxaloacetate => 2-oxoglutarate (M00010)
  Citrate cycle, second carbon oxidation, 2-oxoglutarate => oxaloacetate (M00011)
  Citrate cycle (TCA cycle, Krebs cycle) (M00009)
  Pyruvate oxidation, pyruvate => acetyl-CoA (M00307)
  Methylcitrate cycle (M00982)
